O-glycan degradation in Escherichia coli KTE209
Subsystem of AGORA2 Escherichia coli KTE209, a genome-scale metabolic model of Escherichia coli KTE209, version 2.01. It holds 5 reactions and 3 genes.

- CMP-N-acetyl-beta-neuraminate(2-) + ganglioside GM1 <-> CMP + GD1b + H+ in the cytosol. GD1b synthase, encoded by A15S_RS08490 or WP_000347211.1.
- N-Acetyl-D-galactosaminyl-1,4-beta-N-acetylneuraminyl-2,3-alpha-D- galactosyl-1,4-beta-D-glucosylceramide + CMP-N-acetyl-beta-neuraminate(2-) <-> CMP + GD2 + H+ in the cytosol. GD2 synthase, encoded by WP_000347211.1 or A15S_RS08490.
- CMP-N-acetyl-beta-neuraminate(2-) + GT1a <-> CMP + GQ1 + H+ in the cytosol. GQ1 synthase, encoded by A15S_RS08490 or WP_000347211.1.
- CMP-N-acetyl-beta-neuraminate(2-) + N-acetylneuraminosyl-D-galactosyl-N-acetyl-D-galactosaminyl-(N-acetylneuraminosyl)-D-galactosyl-D-glucosylceramide dianion <-> CMP + GT1b + H+ in the cytosol. GT1b synthase, encoded by A15S_RS08490 or WP_000347211.1.
- GT1b + H2O -> N-acetylneuraminate + GD1b in the cytosol. Sialidase, Cytosol (Neu2), encoded by WP_000871498.1.